AGORA2 Escherichia coli CB7326: Ubiquinone and other terpenoid-quinone biosynthesis
Organism: Escherichia coli CB7326
28 reactions and 18 genes.

1. oxidoreductase (2OMMBOX), EC 1.14.13.-
   2-Octaprenyl-3-methyl-6-methoxy-1,4-benzoquinone + NADPH + O2 => H2O + NADP+ + 2-Octaprenyl-3-methyl-5-hydroxy-6-methoxy-1,4-benzoquinone  (cytosol)
   Genes: 1005559.3.723_16.peg

2. 3-demethylubiquinone-9 3-o-methyltransferase (DMQMT2), EC 2.1.1.64
   S-Adenosyl-L-methionine + 2-Octaprenyl-3-methyl-5-hydroxy-6-methoxy-1,4-benzoquinone <=> S-Adenosyl-L-homocysteine + Ubiquinone-8  (cytosol)
   Genes: 1005559.3.2997_11.peg or 1005559.3.2997_11.peg

3. S-adenosylmethione,2-demthylmenaquinone methyltransferase (menaquinone 7) (AMMQT72)
   S-Adenosyl-L-homocysteine + Menaquinol 7 + NADP+ => 2-Demethylmenaquinone 7 + S-Adenosyl-L-methionine + NADPH  (cytosol)

4. 1,4-dihydroxy-2-naphthoate polyprenyltransferase (DHNAOT7), EC 2.5.1.74
   2-Demethylmenaquinone 7 + CO2 + NADH + Diphosphate => 1,4-Dihydroxy-2-naphthoate + all-trans-Heptaprenyl diphosphate + NAD+  (cytosol)

5. 1,4-dihydroxy-2-naphthoate octaprenyltransferase (EC 2.5.1.74) (DHNAOPT)
   1,4-Dihydroxy-2-naphthoate + Phytyl diphosphate <=> CO2 + Demethylphylloquinone + H+ + Diphosphate  (cytosol)
   Genes: WP_001308187.1

6. 1,4-dihydroxy-2-naphthoate octaprenyltransferase (DHNAOT)
   1,4-Dihydroxy-2-naphthoate + all-trans-Octaprenyl diphosphate => 2-Demethylmenaquinone 8 + CO2 + H+ + Diphosphate  (cytosol)
   Genes: 1005559.3.4818.peg

7. S-adenosylmethione:2-demthylmenaquinone methyltransferase (menaquinone 8) (AMMQT8r)
   2-Demethylmenaquinone 8 + S-Adenosyl-L-methionine <=> S-Adenosyl-L-homocysteine + H+ + Menaquinone 8  (cytosol)
   Genes: 1005559.3.4714.peg

8. 1,4-dihydroxy-2-naphthoate octaprenyltransferase (DHNAOT4), EC 2.5.1.74
   1,4-Dihydroxy-2-naphthoate + H+ + all-trans-Octaprenyl diphosphate => 2-Demethylmenaquinol 8 + CO2 + Diphosphate  (cytosol)
   Genes: WP_001308187.1

9. S-adenosylmethione:2-demthylmenaquinole methyltransferase (menaquinone 8) (AMMQLT8), EC 2.1.1.163
   2-Demethylmenaquinol 8 + S-Adenosyl-L-methionine => S-Adenosyl-L-homocysteine + H+ + Menaquinol 8  (cytosol)

10. 3-Dimethylubiquinonol 3-methyltransferase (DMQMT), EC 2.1.1.64
   2-Octaprenyl-3-methyl-5-hydroxy-6-methoxy-1,4-benzoquinol + S-Adenosyl-L-methionine => S-Adenosyl-L-homocysteine + H+ + Ubiquinol-8  (cytosol)

11. 2-octaprenyl-6-hydroxyphenol methylase (OHPHM), EC 2.1.1.222, 2.1.1.64
   2-Octaprenyl-6-hydroxyphenol + S-Adenosyl-L-methionine => 2-Octaprenyl-6-methoxyphenol + S-Adenosyl-L-homocysteine + H+  (cytosol)
   Genes: 1005559.3.2997_11.peg or 1005559.3.2997_11.peg

12. 2-octaprenyl-6-methoxyphenol hydroxylase (2OMPHH), EC 1.14.13.-
   2-Octaprenyl-6-methoxyphenol + O2 => 2-Octaprenyl-6-methoxy-1,4-benzoquinone + H2O  (cytosol)
   Genes: 1005559.3.3688.peg

13. 2-octaprenyl-6-methoxyphenol hydroxylase (anaerobic) (OMPHHX3), EC 1.14.13.-
   2-Octaprenyl-6-methoxyphenol + 2 ATP + 3 H2O + NAD+ => 2-Octaprenyl-6-methoxy-1,4-benzoquinol + 2 ADP + 3 H+ + NADH + 2 phosphate  (cytosol)

14. 2-Octaprenyl-6-methoxy-benzoquinol methylase (OMBZLM), EC 2.1.1.201
   2-Octaprenyl-6-methoxy-1,4-benzoquinol + S-Adenosyl-L-methionine => 2-Octaprenyl-3-methyl-6-methoxy- 1,4-benzoquinol + S-Adenosyl-L-homocysteine + H+  (cytosol)

15. 2-Octaprenyl-3-methyl-6-methoxy-1,4-benzoquinol hydroxylase (anaerobic) (OMMBLHX3), EC 1.14.13.-
   2-Octaprenyl-3-methyl-6-methoxy- 1,4-benzoquinol + 2 ATP + 3 H2O + NAD+ => 2-Octaprenyl-3-methyl-5-hydroxy-6-methoxy-1,4-benzoquinol + 2 ADP + 3 H+ + NADH + 2 phosphate  (cytosol)

16. Chorismate pyruvate lyase (CHRPL), EC 4.1.3.40
   chorismate => 4-hydroxybenzoate + Pyruvate  (cytosol)
   Genes: 1005559.3.4932_1.peg

17. Hydroxybenzoate octaprenyltransferase (HBZOPT), EC 2.5.1.39
   4-hydroxybenzoate + all-trans-Octaprenyl diphosphate => 3-Octaprenyl-4-hydroxybenzoate + Diphosphate  (cytosol)
   Genes: 1005559.3.4933_4.peg

18. Octaprenyl-hydroxybenzoate decarboxylase (OPHBDC), EC 4.1.1.-
   3-Octaprenyl-4-hydroxybenzoate + H+ => 2-Octaprenylphenol + CO2  (cytosol)
   Genes: 1005559.3.4722_6.peg

19. 2-Octaprenylphenol hydroxylase (anaerobic) (OPHHX3)
   2-Octaprenylphenol + 2 ATP + 3 H2O + NAD+ => 2-Octaprenyl-6-hydroxyphenol + 2 ADP + 3 H+ + NADH + 2 phosphate  (cytosol)

20. 2 succinyl 6 hydroxy 2 4 cyclohexadiene 1 carboxylate synthase (2S6HCC), EC 4.2.99.20, 2.2.1.9
   2-Oxoglutarate + H+ + Isochorismate <=> 2-Succinyl-6-hydroxy-2,4-cyclohexadiene-1-carboxylate + CO2 + Pyruvate  (cytosol)

21. O-succinylbenzoate-CoA synthase (SUCBZS), EC 4.2.1.-
   2-Succinyl-6-hydroxy-2,4-cyclohexadiene-1-carboxylate => H2O + o-Succinylbenzoate  (cytosol)
   Genes: 1005559.3.3031.peg

22. o-succinylbenzoate-CoA ligase (SUCBZL), EC 6.2.1.26
   ATP + CoA + o-Succinylbenzoate => AMP + Diphosphate + O-Succinylbenzoyl-CoA  (cytosol)
   Genes: 1005559.3.3030.peg

23. 1,4-dihydroxy-2-naphthoyl-CoA synthase (DHNAS)
   H+ + O-Succinylbenzoyl-CoA => 1,4-Dihydroxy-2-naphthoyl-CoA + H2O  (cytosol)
   Genes: ECCB7326_RS16185

24. 1,4-dihydroxy-2-naphthoyl-CoA hydrolase (NCOAH)
   1,4-Dihydroxy-2-naphthoyl-CoA + H2O => CoA + 1,4-Dihydroxy-2-naphthoate + H+  (cytosol)
   Genes: 1005559.3.2209.peg

25. naphthoate synthase (NPHS), EC 4.1.3.36
   O-Succinylbenzoyl-CoA => CoA + 1,4-Dihydroxy-2-naphthoate  (cytosol)
   Genes: 1005559.3.3032.peg

26. isochorismate synthase (ICHORS), EC 5.4.99.6
   chorismate <=> Isochorismate  (cytosol)
   Genes: 1005559.3.647.peg or 1005559.3.3035.peg

27. 2-succinyl-5-enolpyruvyl-6-hydroxy-3-cyclohexene-1-carboxylic-acid synthase (SEPHCHS), EC 2.2.1.9
   2-Oxoglutarate + H+ + Isochorismate => 2-Succinyl-5-enolpyruvyl-6-hydroxy-3-cyclohexene-1-carboxylate + CO2  (cytosol)
   Genes: 1005559.3.3034.peg

28. 2-succinyl-6-hydroxy-2,4-cyclohexadiene-1-carboxylate synthase (SHCHCS3), EC 4.2.99.20
   2-Succinyl-5-enolpyruvyl-6-hydroxy-3-cyclohexene-1-carboxylate => 2-Succinyl-6-hydroxy-2,4-cyclohexadiene-1-carboxylate + Pyruvate  (cytosol)
   Genes: 1005559.3.3033.peg

Genes: 1005559.3.723_16.peg, 1005559.3.3688.peg, 1005559.3.4714.peg, 1005559.3.4932_1.peg, WP_001308187.1, 1005559.3.4818.peg, ECCB7326_RS16185, 1005559.3.2997_11.peg, 1005559.3.4933_4.peg, 1005559.3.647.peg, 1005559.3.3035.peg, 1005559.3.2209.peg, 1005559.3.3032.peg, 1005559.3.4722_6.peg, 1005559.3.3034.peg, 1005559.3.3033.peg, 1005559.3.3030.peg, 1005559.3.3031.peg